One subsystem of Lactobacillus paracasei subsp. paracasei Lpp37 (Tjmoutinho/Lactobacillus), a genome-scale metabolic model of Lacticaseibacillus paracasei subsp. paracasei Lpp37: 3 reactions and 1 gene.
The model file names no subsystems; reactions are grouped by the subsystem or pathway that their identifiers have in BiGG, VMH, KEGG or MetaCyc, so a group may be only a fragment of its pathway.

- H2O + H+ + Cyromazine ⇌ NH3 + N-Cyclopropylammeline in the cytosol. rxn04779 (EC 3.5.4.-), encoded by 1256210_._3_._peg_._1999.
- H2O + H+ + N-Cyclopropylammeline ⇌ NH3 + N-Cyclopropylammelide in the cytosol. rxn04780 (EC 3.5.4.-), encoded by 1256210_._3_._peg_._1999.
- H2O + H+ + N-Cyclopropylammelide ⇌ Cyanuric acid + Cyclopropylamine in the cytosol. rxn04781 (EC 3.5.4.-), encoded by 1256210_._3_._peg_._1999.

Subsystem: Atrazine degradation